Pathway: Caprolactam degradation - Sphingobium sp. YG1
KEGG pathway spyg00930
Organism: Sphingobium sp. YG1 (Prokaryotes > Bacteria > Alphaproteobacteria > Sphingobium)
Projected from a reference pathway through KEGG orthologs, so not all of it need apply to this organism.
Class: Metabolism > Xenobiotics biodegradation and metabolism

## Reactions
epsilon-Caprolactone => 6-Hydroxyhexanoic acid. epsilon-Caprolactone + H2O <=> 6-Hydroxyhexanoic acid (R03751, EC 3.1.1.17). Catalysed by gluconolactonase: YGS_C2P1064.
5-Carboxy-2-pentenoyl-CoA => (3S)-3-Hydroxyadipyl-CoA. 5-Carboxy-2-pentenoyl-CoA + H2O <=> (3S)-3-Hydroxyadipyl-CoA (R06942, EC 4.2.1.17). Catalysed by enoyl-CoA hydratase: YGS_C1P0431, YGS_C2P1089; 3-hydroxyacyl-CoA dehydrogenase / enoyl-CoA hydratase / 3-hydroxybutyryl-CoA epimerase: YGS_C1P0425.
(3S)-3-Hydroxyadipyl-CoA => 3-Oxoadipyl-CoA. (3S)-3-Hydroxyadipyl-CoA + NAD+ <=> 3-Oxoadipyl-CoA + NADH + H+ (R06941, EC 1.1.1.35). Catalysed by 3-hydroxyacyl-CoA dehydrogenase / enoyl-CoA hydratase / 3-hydroxybutyryl-CoA epimerase: YGS_C1P0425.
